AGORA2 Staphylococcus haemolyticus JCSC1435: Glycolysis/gluconeogenesis
Organism: Staphylococcus haemolyticus JCSC1435
29 reactions and 37 genes.

- Ethanol + NAD+ <-> Acetaldehyde + H+ + NADH in the cytosol. alcohol dehydrogenase (ethanol) (EC 1.1.1.1, 1.1.1.71), encoded by g.652.peg.1837 or g.652.peg.1837.
- Acetaldehyde + H2O + NAD+ -> Acetate + 2 H+ + NADH in the cytosol. Aldehyde Dehydrogenase (Acetaldehyde, NAD) (EC 1.2.1.3, 1.2.1.5), encoded by g.652.peg.271 or g.652.peg.2128.
- Acetate + ATP + CoA -> Acetyl-CoA + AMP + Diphosphate in the cytosol. Acetyl Coenzyme A Synthetase (EC 6.2.1.1), encoded by g.652.peg.886.
- S-Acetyldihydrolipoamide + CoA <-> Acetyl-CoA + dihydrolipoamide in the cytosol. pyruvate dehydrogenase (dihydrolipoamide) reversible (EC 2.3.1.12), encoded by g.652.peg.872 or g.652.peg.1140.
- dihydrolipoamide + NAD+ -> H+ + lipoamide + NADH in the cytosol. pyruvate dehydrogenase (dihydrolipoamide dehydrogenase) (EC 1.8.1.4), encoded by g.652.peg.9 or g.652.peg.269 or (g.652.peg.1710 or g.652.peg.1467) or (g.652.peg.1735 or g.652.peg.1943).
- Acetaldehyde + Thiamine diphosphate <-> Hydroxy ethyl Thiamin diphosphate in the cytosol. Thiamin diphosphate carboxylase, encoded by g.652.peg.1642 or g.652.peg.1642.
- D-Glyceraldehyde + H2O + NAD+ -> D-glycerate + 2 H+ + NADH in the cytosol. aldehyde dehydrogenase D glyceraldehyde NAD, encoded by g.652.peg.2128 or g.652.peg.271.
- D-Glycerate 2-phosphate <-> H2O + Phosphoenolpyruvate in the cytosol. Enolase (EC 4.2.1.11), encoded by 279808.8.2078_3.peg.
- ADP + H+ + Phosphoenolpyruvate -> ATP + Pyruvate in the cytosol. Pyruvate Kinase (EC 2.7.1.40), encoded by 279808.8.1210_36.peg.
- L-lactate + NAD+ <-> H+ + NADH + Pyruvate in the cytosol. L-Lactate Dehydrogenase (EC 1.1.1.27), encoded by g.652.peg.2512 or g.652.peg.2512.
- ATP + phosphate + Pyruvate -> AMP + H+ + Phosphoenolpyruvate + Diphosphate in the cytosol. Pyruvate,phosphate dikinase. (EC 2.7.9.1), encoded by g.652.peg.2279.
- ATP + D-Fructose 1-phosphate -> ADP + D-Fructose 1,6-bisphosphate + H+ in the cytosol. fructose-1-phosphate kinase (EC 2.7.1.56), encoded by 279808.3.peg.1369.
- D-Fructose 1,6-bisphosphate <-> Dihydroxyacetone phosphate + Glyceraldehyde 3-phosphate in the cytosol. Fructose-Bisphosphate Aldolase (EC 4.1.2.13), encoded by 279808.8.443_4.peg or 279808.8.897_5.peg.
- Dihydroxyacetone phosphate <-> Glyceraldehyde 3-phosphate in the cytosol. Triose-Phosphate Isomerase (EC 5.3.1.1), encoded by 279808.8.2080_45.peg.
- Glyceraldehyde 3-phosphate + NAD+ + phosphate <-> 3-Phospho-D-glyceroyl phosphate + H+ + NADH in the cytosol. Glyceraldehyde-3-Phosphate Dehydrogenase (EC 1.2.1.12, 1.2.1.59), no gene assigned.
- 3-Phospho-D-glyceroyl phosphate + H2O -> 3-Phospho-D-glycerate + H+ + phosphate in the cytosol. Acylphosphatase (EC 3.6.1.7), encoded by g.652.peg.963.
- 3-Phospho-D-glycerate + ATP <-> 3-Phospho-D-glyceroyl phosphate + ADP in the cytosol. Phosphoglycerate Kinase (EC 2.7.2.3), encoded by 279808.8.2081_30.peg.
- 3-Phospho-D-glyceroyl phosphate <-> 2,3-bisphosphonato-D-glycerate(5-) + H+ in the cytosol. Diphosphoglyceromutase (EC 5.4.2.4), encoded by g.652.peg.1408.
- D-Glycerate 2-phosphate <-> 3-Phospho-D-glycerate in the cytosol. Phosphoglycerate Mutase (EC 5.4.2.1, 5.4.2.11, 5.4.2.12), encoded by 279808.8.2079_34.peg or 279808.8.624_33.peg.
- D-Fructose 1,6-bisphosphate + H2O -> D-Fructose 6-phosphate + phosphate in the cytosol. Fructose-Bisphosphatase (EC 3.1.3.11), encoded by 279808.8.549_9.peg.
- beta-D-glucose 6-phosphate <-> D-Fructose 6-phosphate in the cytosol. beta-D-Glucose 6-phosphate ketol-isomerase (EC 5.3.1.9), encoded by g.652.peg.1006.
- ATP + D-Fructose 6-phosphate -> ADP + D-Fructose 1,6-bisphosphate + H+ in the cytosol. Phosphofructokinase (EC 2.7.1.11), encoded by 279808.8.1209_22.peg.
- D-Glucose 6-phosphate <-> D-Fructose 6-phosphate in the cytosol. Glucose-6-Phosphate Isomerase (EC 5.3.1.9), encoded by 279808.8.1960_27.peg.
- beta D-glucose <-> D-glucose in the cytosol. aldose 1-epimerase (glucose), reversible (EC 5.1.3.3), encoded by g.652.peg.2609.
- ATP + D-glucose -> ADP + D-Glucose 6-phosphate + H+ in the cytosol. Hexokinase (D-Glucose:ATP) (EC 2.7.1.1, 2.7.1.2), encoded by 279808.3.peg.1683.
- D-Glucose 6-phosphate <-> beta-D-glucose 6-phosphate in the cytosol. alpha-D-Glucose 6-phosphate ketol-isomerase (EC 5.3.1.9), encoded by g.652.peg.1006.
- D-Glucose 1-phosphate <-> D-Glucose 6-phosphate in the cytosol. Phosphoglucomutase (EC 5.4.2.2, 5.4.2.5, 5.4.2.8), no gene assigned.
- ATP + beta D-glucose -> ADP + beta-D-glucose 6-phosphate + H+ in the cytosol. ATPD-glucose 6-phosphotransferase (EC 2.7.1.1), encoded by g.652.peg.238.
- ATP + D-Tagatose 6-phosphate -> ADP + H+ + D-Tagatose 1,6-biphosphate in the cytosol. Phosphofructokinase (EC 2.7.1.11), encoded by (g.652.peg.2438 and g.652.peg.1232) or g.652.peg.611 or g.652.peg.1590.